beta-Alanine metabolism in Shewanella pealeana (strain ATCC 700345 / ANG-SQ1)
Subsystem of Path2Models BMID000000141049, a genome-scale metabolic model of Shewanella pealeana (strain ATCC 700345 / ANG-SQ1). It holds 10 reactions and 19 genes.
The model assigns no subsystems; reactions are grouped by the KEGG pathway of their KEGG reaction, so a group may be only a fragment of its pathway. Arrows are two-way because the pipeline did not curate directions.

- H2O + 4-ammoniobutanal + NAD(+) <=> 2 H(+) + NADH(2-) + 4-aminobutanoate in the intracellular. 4-aminobutanal:NAD+ 1-oxidoreductase (EC 1.2.1.-, 1.2.1.19, 1.2.1.3), encoded by Spea_3942.
- CoA + 3-oxopropanoate + NAD(+) <=> NADH(2-) + CO(2) + acetyl-CoA(4-) in the intracellular. 3-Oxopropanoate:NAD+ oxidoreductase (decarboxylating, CoA-acetylating) (EC 1.2.1.-, 1.2.1.18, 1.2.1.27), encoded by Spea_0935 or Spea_2782 or MetaCyc_GHG5_975_MONOMER or MetaCyc_GHG5_2925_MONOMER.
- CO(2) + acetyl-CoA(4-) + NADPH <=> CoA + 3-oxopropanoate + NADP(+) in the intracellular. 3-Oxopropanoate:NADP+ oxidoreductase (decarboxylating, CoA-acetylating) (EC 1.2.1.-, 1.2.1.18), encoded by Spea_0935 or Spea_2782.
- 3-oxopropanoate + L-alanine zwitterion <=> beta-alanine zwitterion + pyruvate in the intracellular. L-Alanine:3-oxopropanoate aminotransferase (EC 2.6.1.18), encoded by Spea_0936 or Spea_0952 or MetaCyc_GHG5_976_MONOMER.
- 3-oxopropanoate + L-glutamate <=> beta-alanine zwitterion + 2-oxoglutarate in the intracellular. beta-alanine:2-oxoglutarate aminotransferase (EC 2.6.1.19, 2.6.1.55), encoded by Spea_0952 or Spea_0936 or MetaCyc_GHG5_992_MONOMER.
- H(+) + diphosphate(3-) + AMP + (R)-pantothenate <=> beta-alanine zwitterion + ATP + (R)-pantoate in the intracellular. (R)-Pantoate:beta-alanine ligase (AMP-forming) (EC 6.3.2.1), encoded by Spea_0693 or MetaCyc_GHG5_733_MONOMER.
- H(+) + L-aspartate(1-) <=> CO(2) + beta-alanine zwitterion in the intracellular. L-aspartate 1-carboxy-lyase (beta-alanine-forming) (EC 4.1.1.11, 4.1.1.15), encoded by Spea_2715 or Spea_2953.
- H2O + 3-ammoniopropanal + NAD(+) <=> 2 H(+) + NADH(2-) + beta-alanine zwitterion in the intracellular. 3-aminopropanal:NAD+ oxidoreductase (EC 1.2.1.-, 1.2.1.19, 1.2.1.3, 1.2.1.5, 1.2.1.8), encoded by Spea_3942.
- H(+) + 5'-S-methyl-5'-thioadenosine + spermine(4+) <=> spermidine(3+) + S-adenosylmethioninaminium in the intracellular. S-adenosylmethioninamine:spermidine 3-aminopropyltransferase (EC 2.5.1.16, 2.5.1.22), encoded by Spea_3480 or MetaCyc_GHG5_785_MONOMER.
- H2O + acryloyl-CoA(4-) <=> 3-hydroxypropanoyl-CoA(4-) in the intracellular. 3-Hydroxypropionyl-CoA hydro-lyase (EC 4.2.1.116, 4.2.1.17), encoded by Spea_0018 or Spea_2156 or Spea_2158 or Spea_2598.